Aminosugar metabolism in Mycobacterium abscessus 3A 0119 R
Subsystem of AGORA2 Mycobacterium abscessus 3A 0119 R, a genome-scale metabolic model of Mycobacterium abscessus 3A 0119 R, version 2.01. It holds 10 reactions and 11 genes.
Reactions are grouped by the subsystem they have in other AGORA2 strains.

1. N-Acetylglucosamine-6-Phosphate Deacetylase (AGDC), EC 3.5.1.25
   N-acetyl-D-glucosamine 6-phosphate(2-) + H2O => Acetate + D-Glucosamine 6-phosphate  (cytoplasm)
   Genes: HJ97_RS23965
   Rhea 22939; KEGG R02059; MetaNetX MNXR95528

2. Glucosamine-6-Phosphate Deaminase (G6PDA), EC 3.5.99.6
   D-Glucosamine 6-phosphate + H2O => D-Fructose 6-phosphate + Ammonium  (cytoplasm)
   Genes: HJ97_RS23960
   Rhea 12175; KEGG R00765; MetaNetX MNXR99905

3. Glutamine-Fructose-6-Phosphate Transaminase (GF6PTA), EC 2.6.1.16
   D-Fructose 6-phosphate + L-glutamine => D-Glucosamine 6-phosphate + L-glutamate  (cytoplasm)
   Genes: 1001721.3.3881.peg
   MetaNetX MNXR100107

4. Hexosaminidase (AHEXASE3), EC 3.2.1.52
   N,N-diacetylchitobiose + H2O <=> 2 N-acetyl-D-glucosamine  (cytoplasm)
   Genes: HJ97_RS02930
   MetaNetX MNXR5635

5. UDP-N-Acetylglucosamine Diphosphorylase (UAGDP), EC 2.7.7.23
   N-Acetyl-D-glucosamine 1-phosphate + H+ + UTP => Diphosphate + UDP-N-acetyl-alpha-D-glucosamine(2-)  (cytoplasm)
   Genes: 1001721.3.1106_5_4.peg
   MetaNetX MNXR105033

6. UDP-N-acetylglucosamine 2-epimerase (UAG2E), EC 5.1.3.14
   UDP-N-acetyl-alpha-D-glucosamine(2-) <=> UDP-N-acetyl-D-mannosamine  (cytoplasm)
   MetaNetX MNXR55976

7. beta-1,4-N-acetylmannosaminyltransferase (UACMAMAT), EC 2.4.1.187
   UDP-N-acetyl-D-mannosamine + Undecaprenyl diphospho N-acetyl-glucosamine <=> N-Acetyl-beta-D-mannosaminyl-1,4-N-acetyl-D- glucosaminyldiphosphoundecaprenol + H+ + UDP  (cytoplasm)
   MetaNetX MNXR71097

8. UDP-N-Acetylglucosamine 4-Epimerase (UAG4E), EC 5.1.3.7
   UDP-N-acetyl-alpha-D-glucosamine(2-) <=> UDP-N-acetyl-D-galactosamine(2-)  (cytoplasm)
   Genes: HJ97_RS22960 or HJ97_RS05140 or HJ97_RS03265 or HJ97_RS19160
   MetaNetX MNXR55978

9. UDP-N-acetylglucosamine 1-carboxyvinyltransferase (EC 2.5.1.7) (UAGCVT_r)
   Phosphoenolpyruvate + UDP-N-acetyl-alpha-D-glucosamine(2-) <=> phosphate + UDP-N-acetyl-3-O-(1-carboxyvinyl)-D-glucosamine  (cytoplasm)
   Genes: HJ97_RS18615
   MetaNetX MNXR55980

10. UDPgalactopyranose mutase (UDPGALM), EC 5.4.99.9
   UDP-D-galactose(2-) => UDP-D-galacto-1,4-furanose  (cytoplasm)
   Genes: HJ97_RS25050
   MetaNetX MNXR55999

Genes: HJ97_RS23965, HJ97_RS02930, HJ97_RS23960, 1001721.3.3881.peg, HJ97_RS22960, HJ97_RS05140, HJ97_RS03265, HJ97_RS19160, HJ97_RS18615, 1001721.3.1106_5_4.peg, HJ97_RS25050